KBase model GCF_000253035.1, a genome-scale metabolic model of Parachlamydia acanthamoebae UV-7: subsystems with one or two reactions
The model file names no subsystems; reactions are grouped by the subsystem or pathway that their identifiers have in BiGG, VMH, KEGG or MetaCyc, so a group may be only a fragment of its pathway.

- H2O + Isochorismate → Pyruvate + 2,3-Dihydroxy-2,3-dihydrobenzoate in the cytosol. Isochorismate pyruvate-hydrolase (EC 3.3.2.1), encoded by PUV_RS09680.
Subsystem: Biosynthesis of siderophore group nonribosomal peptides

- D-Arabinose5-phosphate ⇌ D-Ribulose5-phosphate in the cytosol. D-arabinose-5-phosphate aldose-ketose-isomerase (EC 5.3.1.13), encoded by PUV_RS00555.
Subsystem: superpathway of (Kdo)2-lipid A biosynthesis

- L-Serine + Homocysteine ⇌ H2O + Cystathionine in the cytosol. L-Serine hydro-lyase (adding homocysteine) (EC 4.2.1.22), encoded by PUV_RS08725.
Subsystem: Methionine Metabolism

- 3 H+ + kdo2-lipid a + ADP-L-glycero-D-manno-heptose ⇌ ADP + heptosyl-kdo2-lipidA in the cytosol. heptosyltransferase I (LPS core synthesis) (EC 2.4.-.-), encoded by PUV_RS05950.
- ADP-L-glycero-D-manno-heptose + heptosyl-kdo2-lipidA ⇌ ADP + heptosyl-heptosyl-kdo2-lipidA in the cytosol. heptosyltransferase II (LPS core synthesis) (EC 2.-.-.-), encoded by PUV_RS11900.
Subsystem: Lipid A-core biosynthesis (E. coli K-12)

- L-Proline [extracellular space] + Na+ [extracellular space] ⇌ L-Proline [cytosol] + Na+ [cytosol]. Na+/Proline-L symporter, encoded by PUV_RS09470.
- Ca2+ [extracellular space] + H+ [cytosol] → Ca2+ [cytosol] + H+ [extracellular space]. calcium transport in/out via proton antiporter (EC 2.A.19.-.-), no gene assigned.
Subsystem: Transport, extracellular

- ATP + Acetate ⇌ ADP + Acetylphosphate in the cytosol. ATP:acetate phosphotransferase (EC 2.7.2.1, 2.7.2.15), encoded by PUV_RS09510.
Subsystem: Taurine and hypotaurine metabolism

- H2O [cytosol] → H2O [extracellular space]. H2Ot5, no gene assigned.
- L-Glutamate [extracellular space] + H+ [extracellular space] ⇌ L-Glutamate [cytosol] + H+ [cytosol]. GLUt2, encoded by PUV_RS09345 and PUV_RS12670 and PUV_RS12515.
Subsystem: Transport, Vacuolar

- H2O + Inositol 1-phosphate → Phosphate + L-Inositol in the cytosol. 1D-myo-Inositol 1-phosphate phosphohydrolase (EC 3.1.3.25), encoded by PUV_RS00040 and PUV_RS02945.
- H2O + Inositol 4-phosphate → Phosphate + L-Inositol in the cytosol. 1D-myo-Inositol 4-phosphate phosphohydrolase (EC 3.1.3.25), encoded by PUV_RS00040 and PUV_RS02945.
Subsystem: Inositol phosphate metabolism

- UDP-N-acetyl-D-mannosamine + Undecaprenyl diphospho N-acetyl-glucosamine ⇌ UDP + N-Acetyl-beta-D-mannosaminyl-1,4-N-acetyl-D- glucosaminyldiphosphoundecaprenol in the cytosol. UDP-N-acetyl-D-mannosamine:N-acetyl-beta-D-glucosaminyldiphosphoundecaprenol beta-1,4-N-acetylmannosaminyltransferase (EC 2.4.1.187), encoded by PUV_RS01955.
Subsystem: poly(ribitol phosphate) wall teichoic acid biosynthesis I (B. subtilis)

- Glycerol-3-phosphate + strcoa → CoA + 1-octadecanoyl-sn-glycerol 3-phosphate in the cytosol. acyl-CoA:sn-glycerol-3-phosphate 1-O-acyltransferase (EC 2.3.1.15), encoded by PUV_RS01845 and PUV_RS01815 and PUV_RS13110.
Subsystem: superpathway of phospholipid biosynthesis I (bacteria)

- ATP + Lipoate ⇌ PPi + Lipoyl-AMP in the cytosol. ATP:lipoate adenylyltransferase (EC 2.7.7.63), encoded by PUV_RS02640.
Subsystem: Lipoic acid metabolism

- 2 H+ + 2 O2- → O2 + H2O2 in the cytosol. Superoxide:superoxide oxidoreductase (EC 1.15.1.1), encoded by (PUV_RS08130 and PUV_RS02185) or PUV_RS06910.
Subsystem: superoxide radicals degradation

- H2O + GTP → Formate + H+ + 7,8-Dihydroneopterin 3'-triphosphate in the cytosol. GTP 7,8-8,9-dihydrolase (EC 3.5.4.16), encoded by PUV_RS01475 and PUV_RS01130.
- 1-4-Dihydroxy-2-naphthoate + Farnesylfarnesylgeraniol → CO2 + PPi + 2-Demethylmenaquinol 8 in the cytosol. 1,4-dihydroxy-2-naphthoate octaprenyltransferase (EC 2.5.1.74), no gene assigned.
Subsystem: superpathway of chorismate metabolism

- D-fructose-1,6-bisphosphate ⇌ Glycerone-phosphate + Glyceraldehyde3-phosphate in the cytosol. D-fructose-1,6-bisphosphate D-glyceraldehyde-3-phosphate-lyase (glycerone-phosphate-forming) (EC 4.1.2.13), encoded by PUV_RS12135.
Subsystem: Methane metabolism

- UDP-glucose ⇌ UDP-galactose in the cytosol. UDPglucose 4-epimerase (EC 5.1.3.2), encoded by PUV_RS06075 and PUV_RS10910 and PUV_RS11290.
Subsystem: Galactose metabolism

- Fumarate + Menaquinol 8 ⇌ Succinate + Menaquinone 8 in the cytosol. fumarate reductase (EC 1.3.99.1), encoded by PUV_RS00280 or PUV_RS00275 or (PUV_RS00285 and PUV_RS00280).
- Fumarate + 2-Demethylmenaquinol 8 ⇌ Succinate + 2-Demethylmenaquinone 8 in the cytosol. fumarate reductase (EC 1.3.99.1), encoded by PUV_RS00280 or PUV_RS00275 or (PUV_RS00285 and PUV_RS00280).
Subsystem: Citric Acid Cycle

- NADH [cytosol] + 4.5 H+ [cytosol] + Ubiquinone-8 [cytosol] ⇌ NAD [cytosol] + 3.5 H+ [extracellular space] + Ubiquinol-8 [cytosol]. NADH dehydrogenase (ubiquinone-8 & 3.5 protons) (EC 1.6.5.3), encoded by PUV_RS12410 and PUV_RS12440 and PUV_RS12385 and PUV_RS12445 and PUV_RS12415 and PUV_RS12395 and PUV_RS12430 and PUV_RS12435 and PUV_RS12400 and PUV_RS12390 and PUV_RS12420 and PUV_RS12425 and PUV_RS12380 and PUV_RS12405.
Subsystem: Oxidoreduction of electron transfer metabolites

- Isopentenyldiphosphate + Farnesyldiphosphate → PPi + H+ + trans,trans,cis-Geranylgeranyl diphosphate in the cytosol. Farnesyl diphosphate:Isopentenyl diphosphate farnesyl cistransferase (EC 2.5.1.-), encoded by PUV_RS10605.
Subsystem: rubber biosynthesis

- NADH + H+ + (2E)-Hexadecenoyl-CoA → NAD + Palmitoyl-CoA in the cytosol. acyl-CoA dehydrogenase (hexadecanoyl-CoA), encoded by PUV_RS02950.
Subsystem: Lipids

- H2O + NAD + L-Isoleucine ⇌ NADH + NH3 + H+ + 3MOP in the cytosol. L-Isoleucine:NAD+ oxidoreductase(deaminating) (EC 1.4.1.9), encoded by PUV_RS12930.
Subsystem: Valine, leucine and isoleucine biosynthesis

- H2O + Cys-Gly ⇌ Glycine + L-Cysteine in the cytosol. L-cysteinylglycine dipeptidase (EC 3.4.11.1, 3.4.11.2, 3.4.11.23), encoded by PUV_RS08665 or (PUV_RS08045 and PUV_RS01700) or PUV_RS01270.
- L-Glutamate + Cys-Gly → H2O + GSH in the cytosol. glutathione gamma-glutamylaminopeptidase (EC 2.3.2.2, 3.4.19.13), no gene assigned.
Subsystem: Glutathione metabolism

- NAD + 4 H+ + (3S)-3-Hydroxyadipyl-CoA ⇌ NADH + 3-Oxoadipyl-CoA in the cytosol. (S)-3-hydroxyacyl-CoA:NAD+ oxidoreductase (EC 1.1.1.157, 1.1.1.35), encoded by PUV_RS03565.
- L-Glutamate + Phenylpyruvate → 2-Oxoglutarate + L-Phenylalanine in the cytosol. L-Phenylalanine:2-oxoglutarate aminotransferase (EC 2.6.1.1, 2.6.1.5, 2.6.1.57), no gene assigned.
Subsystem: Phenylalanine metabolism

- NAD + 6-Phospho-D-gluconate ⇌ NADH + CO2 + D-Ribulose5-phosphate in the cytosol. rxn11040 (EC 1.1.1.343, 1.1.1.44), encoded by PUV_RS09220.
Subsystem: heterolactic fermentation

- ADP [cytosol] + Phosphate [cytosol] + 4 H+ [extracellular space] ⇌ H2O [cytosol] + ATP [cytosol] + 3 H+ [cytosol]. F(1)-ATPase (EC 3.6.3.14, 7.1.2.2), encoded by PUV_RS11000 and PUV_RS11020 and PUV_RS11010 and PUV_RS11015 and PUV_RS11005.
Subsystem: ATP biosynthesis

- L-Alanine ⇌ D-Alanine in the cytosol. alanine racemase (EC 5.1.1.1), encoded by PUV_RS11105.
- ATP + 2 D-Alanine → ADP + Phosphate + H+ + Ala-Ala in the cytosol. D-AlanineD-Alanine ligase (ADP-forming) (EC 6.3.2.4), no gene assigned.
Subsystem: D-Alanine metabolism

- ATP + CoA + Acetoacetate → PPi + AMP + H+ + Acetoacetyl-CoA in the cytosol. Acetoacetate:CoA ligase (AMP-forming) (EC 6.2.1.16), encoded by PUV_RS03555 and PUV_RS07995 and PUV_RS03615.
Subsystem: Butanoate metabolism

- Succinate + Ubiquinone-8 ⇌ Fumarate + Ubiquinol-8 in the cytosol. fumarate reductase complex (i.e. FRD, involved in anaerobic respiration, repressed in aerobic respiration) (EC 1.3.5.1, 1.3.99.1), encoded by PUV_RS00280 or PUV_RS00275 or (PUV_RS00285 and PUV_RS00280).
Subsystem: aerobic respiration I (cytochrome c)

- H+ + 4-Carboxymuconolactone → CO2 + 3-oxoadipate-enol-lactone in the cytosol. 4-Carboxymuconolactone carboxy-lyase (EC 4.1.1.44), encoded by PUV_RS08330.
Subsystem: Benzoate degradation

- NADH + H+ + (2E)-Hexenoyl-CoA → NAD + Hexanoyl-CoA in the cytosol. trans-2-hexenoyl-CoA  reductase (NAD+) (EC 1.3.1.44), encoded by PUV_RS02950.
Subsystem: pyruvate fermentation to hexanol (engineered)

- H2O + Pyruvate + Ubiquinone-8 → CO2 + Acetate + Ubiquinol-8 in the cytosol. pyruvic (cytochrome b1) dehydrogenase (EC 1.2.2.2, 1.2.5.1), encoded by PUV_RS05580.
Subsystem: pyruvate to cytochrome bo oxidase electron transfer

- ATP + CoA + ocdca → PPi + AMP + H+ + strcoa in the cytosol. acyl-coenzyme A ligase (EC 6.2.1.3), encoded by PUV_RS03555 and PUV_RS07995 and PUV_RS03615.
- ATP + CoA + Myristic acid → PPi + AMP + H+ + Myristoyl-CoA in the cytosol. acyl-coenzyme A ligase (EC 6.2.1.3), encoded by PUV_RS03555 and PUV_RS07995 and PUV_RS03615.
Subsystem: long-chain fatty acid activation

- NAD + 3-Hydroxyisobutyrate ⇌ NADH + H+ + 3-Oxo-2-methylpropanoate in the cytosol. 3-Hydroxy-2-methylpropanoate:NAD+ oxidoreductase (EC 1.1.1.31), encoded by PUV_RS03565.
Subsystem: Valine, leucine, and isoleucine metabolism

- Fumarate + FADH2 → FAD + Succinate + H+ in the cytosol. Succinate:(acceptor) oxidoreductase (EC 1.3.99.1), encoded by PUV_RS00285 and PUV_RS00275 and PUV_RS00280.
Subsystem: Carbon fixation pathways in prokaryotes

- NAD + Glycerol ⇌ NADH + H+ + D-Glyceraldehyde in the cytosol. Glycerol:NAD+ oxidoreductase (EC 1.1.1.-, 1.1.1.1, 1.1.1.21), encoded by PUV_RS09325 and PUV_RS08325 and PUV_RS09820 and PUV_RS01285.
Subsystem: Glycerolipid metabolism

- NAD + CoA + 2-Oxoglutarate ⇌ NADH + CO2 + Succinyl-CoA in the cytosol. 2-Oxoglutarate dehydrogenase complex (EC 1.2.1.M9, 1.2.4.2, 1.8.1.4), encoded by (PUV_RS05780 and PUV_RS09650) or PUV_RS05790 or PUV_RS05785.
Subsystem: superpathway of cytosolic glycolysis (plants), pyruvate dehydrogenase and TCA cycle

- H+ [extracellular space] + K+ [cytosol] ⇌ H+ [cytosol] + K+ [extracellular space]. potassium transport out via proton antiport (EC 2.A.37.-.-), encoded by PUV_RS02090 or PUV_RS02085.
Subsystem: Channel-type facilitator

- UDP-glucose + D-glucose-6-phosphate ⇌ UDP + Trehalose 6-phosphate in the cytosol. UDPglucose:D-glucose-6-phosphate 1-alpha-D-glucosyltransferase (EC 2.4.1.15), encoded by PUV_RS04635.
Subsystem: trehalose biosynthesis I

- AMP + Triphosphate ⇌ ADP + PPi in the cytosol. adenylate kinase (Inorganic triphosphate), encoded by PUV_RS04905.
Subsystem: Nucleotide Metabolism

- Arsenite [cytosol] ⇌ Arsenite [extracellular space]. arsenite transporter via uniport, encoded by PUV_RS00220 and PUV_RS11610.
Subsystem: arsenic detoxification (mammals)

- K+ [extracellular space] ⇌ K+ [cytosol]. Potassium uptake (EC 1.A.1.-.-), encoded by PUV_RS13175.
Subsystem: Transport, Outer Membrane Porin

- 3 H2O + 3 NADP + H2S ⇌ 3 NADPH + 3 H+ + Sulfite in the cytosol. hydrogen-sulfide:NADP+ oxidoreductase (EC 1.8.1.2, 1.8.2.2), encoded by PUV_RS00765.
Subsystem: Sulfur metabolism

- Pyruvate + H+ ⇌ CO2 + Acetaldehyde in the cytosol. pyruvate carboxy-lyase (acetaldehyde-forming) (EC 4.1.1.1), encoded by PUV_RS03365.
Subsystem: pyruvate fermentation to ethanol II

- NADP + D-glucose-6-phosphate ⇌ NADPH + H+ + 6-phospho-D-glucono-1-5-lactone in the cytosol. D-glucose-6-phosphate:NADP+ 1-oxidoreductase (EC 1.1.1.363, 1.1.1.49), encoded by PUV_RS07635.
Subsystem: pentose phosphate pathway (oxidative branch) I

- ATP + CoA + octadecenoate → PPi + AMP + Octadecenoyl-CoA in the cytosol. fatty-acid--CoA ligase (octadecenoate), encoded by PUV_RS03555 and PUV_RS07995 and PUV_RS03615.
Subsystem: Fatty acid activation

- Maltose + Maltohexaose ⇌ D-Glucose + Maltoheptaose in the cytosol. Amylomaltase (maltohexaose) (EC 2.4.1.25), encoded by PUV_RS03420.
- CO2 + 2 NH3 + Ureidoglycolate → 2 H2O + 2 H+ + Allantoate in the cytosol. allantoate amidohydrolase (EC 3.5.3.9), no gene assigned.
Subsystem: Alternate Carbon Metabolism

- H2O + Acetyl-CoA + Acetoacetyl-CoA → CoA + H+ + HMG-CoA in the cytosol. acetyl-CoA:acetoacetyl-CoA C-acetyltransferase (thioester-hydrolysing, carboxymethyl-forming) (EC 2.3.3.10, 4.1.3.5), no gene assigned.
Subsystem: Synthesis and degradation of ketone bodies

- CO2 + NH3 + Ornithine → H2O + 2 H+ + Citrulline in the cytosol. L-Citrulline N5-carbamoyldihydrolase (EC 3.5.1.20), no gene assigned.
Subsystem: L-proline biosynthesis II (from arginine)

- 16 NADPH + 15 H+ + Acetoacetyl-ACP + 7 Malonyl-acyl-carrierprotein- → 8 H2O + 16 NADP + 7 CO2 + 7 ACP + Octadecanoyl-ACP in the cytosol. Fatty acid biosynthesis (n-C18:0), no gene assigned.
- 15 NADPH + Acetyl-CoA + 22 H+ + 8 Malonyl-CoA → 7 H2O + 15 NADP + 9 CoA + 8 CO2 + octadecenoate in the cytosol. b-ketoacyl synthetase (n-C18:1), no gene assigned.
Subsystem: Fatty acid synthesis

- Glycerone-phosphate + D-Glyceraldehyde → D-fructose-1-phosphate in the cytosol. D-Fructose 1-phosphate D-glyceraldehyde-3-phosphate-lyase (EC 4.1.2.13), no gene assigned.
Subsystem: Fructose and mannose metabolism

- Isopentenyldiphosphate + all-trans-Hexaprenyl diphosphate → PPi + H+ + all-trans-Heptaprenyl diphosphate in the cytosol. trans-hexaprenyltranstransferase (EC 2.5.1.-, 2.5.1.30), no gene assigned.
Subsystem: Teichoic acid biosynthesis

- NH3 + Formate → H2O + Formamide in the cytosol. Formamide amidohydrolase (EC 3.5.1.49), no gene assigned.
Subsystem: Cyanoamino acid metabolism

- Pyruvate + L-Aspartate4-semialdehyde → 2 H2O + H+ + Dihydrodipicolinate in the cytosol. L-Aspartate-4-semialdehyde hydro-lyase (adding pyruvate and cyclizing) (EC 4.2.1.52), no gene assigned.
Subsystem: L-lysine biosynthesis I

- CO2 + H2O2 + H+ + Allantoin → 2 H2O + O2 + Urate in the cytosol. uricase (EC 1.7.3.3), no gene assigned.
Subsystem: Nucleotides and nucleic acids

- H2O + NAD + p-Hydroxybenzaldehyde → NADH + 2 H+ + 4-Hydroxybenzoate in the cytosol. 4-hydroxybenzaldehyde:NAD+ oxidoreductase (EC 1.2.1.28, 1.2.1.64), no gene assigned.
Subsystem: Toluene degradation